GCA_000026225.1 (dienerlab/2026_strain_course): LNT-DEGRADATION
Organism: an organism or community that the file does not name
13 reactions and 10 genes.

- H2O [cytosol] + ATP [cytosol] + LACT [extracellular space] → Phosphate [cytosol] + H+ [cytosol] + ADP [cytosol] + LACT [cytosol]. ATP phosphohydrolase (disaccharide-importing) (EC 7.5.2.2), encoded by CU928158_2_1205 or CU928158_2_1425 or CU928158_2_3252 or CU928158_2_3899 or CU928158_2_929.
- H2O + LACT → D-Glucose + Galactose in the cytosol. Lactose galactohydrolase (EC 3.2.1.108), encoded by CU928158_2_2524 or CU928158_2_2697 or CU928158_2_333 or CU928158_2_3743 or CU928158_2_3802.
- H2O + LACT → Galactose + ALPHA-D-GLUCOSE in the cytosol. Lactose galactohydrolase (EC 3.2.1.108), encoded by CU928158_2_2524 or CU928158_2_2697 or CU928158_2_333 or CU928158_2_3743 or CU928158_2_3802.
- H2O + LACT → beta D-Galactose + ALPHA-D-GLUCOSE in the cytosol. Lactose galactohydrolase (EC 3.2.1.108), encoded by CU928158_2_2524.
- H2O + LACT → beta-D-Glucose + beta D-Galactose in the cytosol. Lactase (EC 3.2.1.108), encoded by CU928158_2_2524.
- H2O [cytosol] + ATP [cytosol] + Amylotriose [extracellular space] → Phosphate [cytosol] + H+ [cytosol] + ADP [cytosol] + Amylotriose [cytosol]. ATP phosphohydrolase (disaccharide-importing) (EC 7.5.2.1), encoded by CU928158_2_1205 or CU928158_2_1425 or CU928158_2_3252 or CU928158_2_3899 or CU928158_2_929.
- H2O [cytosol] + ATP [cytosol] + Maltoheptaose [extracellular space] → Phosphate [cytosol] + H+ [cytosol] + ADP [cytosol] + Maltoheptaose [cytosol]. ATP phosphohydrolase (disaccharide-importing) (EC 7.5.2.2), encoded by CU928158_2_1205 or CU928158_2_1425 or CU928158_2_3252 or CU928158_2_3899 or CU928158_2_929.
- H2O [cytosol] + ATP [cytosol] + TRHL [extracellular space] → Phosphate [cytosol] + H+ [cytosol] + TRHL [cytosol] + ADP [cytosol]. ATP phosphohydrolase (disaccharide-importing) (EC 7.5.2.2), encoded by CU928158_2_1205 or CU928158_2_1425 or CU928158_2_3252 or CU928158_2_3899 or CU928158_2_929.
- H2O [cytosol] + ATP [cytosol] + Stachyose [extracellular space] → Phosphate [cytosol] + H+ [cytosol] + ADP [cytosol] + Stachyose [cytosol]. ATP phosphohydrolase (disaccharide-importing) (EC 7.5.2.2), encoded by CU928158_2_1205 or CU928158_2_1425 or CU928158_2_3252 or CU928158_2_3899 or CU928158_2_929.
- H2O [cytosol] + ATP [cytosol] + beta-Lactose [extracellular space] → Phosphate [cytosol] + H+ [cytosol] + ADP [cytosol] + beta-Lactose [cytosol]. ATP phosphohydrolase (lbeta-lactose importing) (EC 7.5.2.2), encoded by CU928158_2_1205 or CU928158_2_1425 or CU928158_2_3252 or CU928158_2_3899 or CU928158_2_929.
- H2O + beta-Lactose → beta-D-Glucose + beta D-Galactose in the cytosol. Lactose galactohydrolase (EC 3.2.1.108), encoded by CU928158_2_2524.
- H2O + beta-Lactose → D-Glucose + Galactose in the cytosol. Lactose galactohydrolase (EC 3.2.1.108), encoded by CU928158_2_2524.
- H2O [cytosol] + ATP [cytosol] + Lacto-N-biose [extracellular space] → Phosphate [cytosol] + H+ [cytosol] + ADP [cytosol] + Lacto-N-biose [cytosol]. Lacto-N-biose ABC transporter (EC 7.5.2.2), encoded by CU928158_2_1205 or CU928158_2_1425 or CU928158_2_3252 or CU928158_2_3899 or CU928158_2_929.